One subsystem of AGORA 1.03 Lactobacillus gastricus PS3, a genome-scale metabolic model of Lactobacillus gastricus PS3: 9 reactions and 14 genes.

- 3-Dehydroquinate -> 3-Dehydroshikimate + H2O in the cytosol. 3-dehydroquinate dehydratase, irreversible (EC 4.2.1.10), encoded by g.24613.CDS.1624.
- 3-Dehydroshikimate + H+ + NADPH <-> NADP+ + Shikimate in the cytosol. shikimate dehydrogenase (EC 1.1.1.25, 1.1.1.282), encoded by g.24613.CDS.1514 or g.24613.CDS.1299 or g.24613.CDS.1565.
- ATP + Shikimate -> ADP + H+ + Shikimate 5-phosphate in the cytosol. shikimate kinase (EC 2.7.1.71), encoded by 1144300.3.peg.581.
- Phosphoenolpyruvate + Shikimate 5-phosphate <-> 5-O-(1-Carboxyvinyl)-3-phosphoshikimate + phosphate in the cytosol. 3-phosphoshikimate 1-carboxyvinyltransferase (EC 2.5.1.19), encoded by 1144300.3.peg.579.
- 5-O-(1-Carboxyvinyl)-3-phosphoshikimate -> chorismate + phosphate in the cytosol. chorismate synthase (EC 4.2.3.5), encoded by 1144300.3.peg.576 or 1144300.3.peg.577.
- chorismate -> Prephenate in the cytosol. chorismate mutase (EC 5.4.99.5), encoded by 1144300.3.peg.575.
- L-Arogenate + Oxaloacetate <-> L-aspartate(1-) + Prephenate in the cytosol. L-arogenate:2-oxoglutarate aminotransferase, encoded by 1144300.3.peg.1195 or 1144300.3.peg.1427 or 1144300.3.peg.1680 or 1144300.3.peg.1764 or 1144300.3.peg.628.
- H+ + Prephenate -> CO2 + H2O + keto-phenylpyruvate in the cytosol. prephenate dehydratase (EC 4.2.1.51, 4.2.1.91), encoded by 1144300.3.peg.575.
- 2-Oxoglutarate + L-phenylalanine <-> L-glutamate(1-) + keto-phenylpyruvate in the cytosol. Phenylalanine Transaminase (EC 2.6.1.1, 2.6.1.5, 2.6.1.57), encoded by 1144300.3.peg.1680.

Genes: 1144300.3.peg.575, 1144300.3.peg.576, 1144300.3.peg.577, g.24613.CDS.1624, 1144300.3.peg.1195, 1144300.3.peg.1427, 1144300.3.peg.1680, 1144300.3.peg.1764, 1144300.3.peg.628, 1144300.3.peg.579, g.24613.CDS.1514, g.24613.CDS.1299, g.24613.CDS.1565, 1144300.3.peg.581

Subsystem: Phenylalanine metabolism